One subsystem of iECP_1309 (pascalaldo/bigg_models_data), a genome-scale metabolic model of an organism or community that the file does not name: 3 reactions and 3 genes.
The model file names no subsystems; reactions are grouped by the subsystem or pathway that their identifiers have in BiGG, VMH, KEGG or MetaCyc, so a group may be only a fragment of its pathway.

- 2 H2O + NAD+ + Piperideine => 5-Aminopentanoate + H+ + NADH in the cytosol. Piperideine dehydrogenase (EC 1.5.1), encoded by ECP_3215.
- H2O + NAD+ + 5-Oxopentanoate <=> Glutarate + 2 H+ + NADH in the cytosol. glutarate-semialdehyde:NAD+ oxidoreductase (EC 1.2.1.20), encoded by ECP_2624.
- ATP + CoA + Glutarate => ADP + Glutaryl-CoA + Phosphate in the cytosol. glutaryl-CoA synthetase (EC 6.2.1.6), encoded by ECP_0740.

Subsystem: Lysine metabolism